Vitamin B12 metabolism in Staphylococcus aureus subsp aureus IS 105
Subsystem of AGORA2 Staphylococcus aureus subsp aureus IS 105, a genome-scale metabolic model of Staphylococcus aureus subsp aureus IS 105, version 2.01. It holds 11 reactions and 3 genes.

reaction | equation | compartment | EC | gene rule | PMID
Cobinamide adenyltransferase | ATP + Cobinamide + H+ ⇌ Adenosyl cobinamide + triphosphate(5-) | cytosol | 2.5.1.17 | - | -
Adenosyl cobinamide kinase | Adenosyl cobinamide + ATP → Adenosyl cobinamide phosphate + ADP + H+ | cytosol | 2.7.1.156 | - | -
Adenosyl cobinamide phosphate guanyltransferase | Adenosyl cobinamide phosphate + GTP + H+ → Adenosine-GDP-cobinamide + Diphosphate | cytosol | 2.7.1.156 | - | -
Adenosylcobalamin 5-phosphate synthase | Adenosine-GDP-cobinamide + N1-(alpha-D-ribosyl)-5,6-dimethylbenzimidazole → Adenosylcobalamin + GMP + H+ | cytosol | 3.1.3.73 | - | -
cob(I)alamin adenosyltransferase | ATP + Cob(I)alamin + H+ ⇌ Adenosylcobalamin + triphosphate(5-) | cytosol | 2.5.1.17 | - | -
Oxygen Independent coproporphyrinogen-III oxidase | 2 S-Adenosyl-L-methionine + Coproporphyrinogen III → 2 CO2 + 2 5-Deoxyadenosine + 2 L-methionine + Protoporphyrinogen IX | cytosol | 1.3.99.22 | - | -
alpha-ribazole 5-phosphate phosphatase | N1-(5-Phospho-alpha-D-ribosyl)-5,6-dimethylbenzimidazole + H2O → phosphate + N1-(alpha-D-ribosyl)-5,6-dimethylbenzimidazole | cytosol | 3.1.3.- | - | -
S adenosyl L methionine uroporphyrinogen III C methyltransferase | S-Adenosyl-L-methionine + Uroporphyrinogen III ⇌ S-Adenosyl-L-homocysteine + H+ + Precorrin 1 | cytosol | - | IS105_RS15345 | -
S adenosyl L methionine precorrin 1 C methyltransferase | S-Adenosyl-L-methionine + Precorrin 1 ⇌ S-Adenosyl-L-homocysteine + dihydrosirohydrochlorin | cytosol | - | IS105_RS15345 | -
sirohydrochlorin dehydrogenase (NAD) | dihydrosirohydrochlorin + NAD+ → H+ + NADH + sirohydrochlorin | cytosol | 1.3.1.76, 2.1.1.107 | 904781.3.2174_2.peg or 904781.3.373_1.peg | -
sirohydrochlorin ferrochelatase | Fe2+ + sirohydrochlorin → 3 H+ + Siroheme | cytosol | 2.1.1.107, 1.3.1.76, 4.99.1.4 | - | -